Prevotella_sp._TF2-5_[PrespTF25_FD]-draft (thh32/MiMiC2): 4-chloronitrobenzene degradation
Organism: Prevotella sp.
3 reactions and 1 gene.

reaction | equation | compartment | EC | gene rule | PMID
2-Hydroxymuconate semialdehyde:NAD+ 6-oxidoreductase | H2O + NAD + 2-Hydroxymuconic semialdehyde <-> 2 H+ + NADH + 2-Hydroxymuconate | cytosol | 1.2.1.32 | scaffold00011_43554_44972 | -
2-Aminomuconate semialdehyde:NAD+ 6-oxidoreductase | H2O + NAD + 2-Aminomuconate semialdehyde <-> 3 H+ + NADH + o-Aminomuconate | cytosol | 1.2.1.32 | scaffold00011_43554_44972 | -
2-hydroxy-5-methyl-cis,cis-muconic semialdehyde:NAD+ 6-oxidoreductase | H2O + NAD + 2-Hydroxy-5-methyl-cis,cis-muconic semialdehyde <-> 2 H+ + NADH + 2-Hydroxy-5-methyl-cis,cis-muconate | cytosol | 1.2.1.32 | scaffold00011_43554_44972 | -